alpha-tomatine degradation in an organism or community that the file does not name
Subsystem of MGYG000311580.gff (ParkinsonLab/ChickenGIT_modeling), a genome-scale metabolic model of an organism or community that the file does not name. It holds 15 reactions and 2 genes.

- H2O + CELB => 2 beta-D-Glucose in the cytosol. cellobiose glucohydrolase (EC 3.2.1.21), encoded by MGYG000311580_29_17180_19159 or MGYG000311580_8_675_2600.
- H2O + CELB => 2 D-Glucose in the cytosol. cellobiose glucohydrolase (EC 3.2.1.21), encoded by MGYG000311580_29_17180_19159 or MGYG000311580_8_675_2600.
- H2O + alpha-Methyl-D-glucoside <=> D-Glucose + Methanol in the cytosol. beta-glucosidase (methyl-alpha-D-glucoside) (EC 3.2.1.21), encoded by MGYG000311580_29_17180_19159 or MGYG000311580_8_675_2600.
- H2O + beta-Methylglucoside <=> D-Glucose + Methanol in the cytosol. beta-glucosidase (EC 3.2.1.21), encoded by MGYG000311580_29_17180_19159 or MGYG000311580_8_675_2600.
- H2O + beta-D-Glucosyl-2-coumarinate => D-Glucose + 2-Coumarinate in the cytosol. beta-D-Glucosyl-2-coumarinate glucohydrolase (EC 3.2.1.21), encoded by MGYG000311580_29_17180_19159 or MGYG000311580_8_675_2600.
- H2O + D-Glucoside => D-Glucose + ROH in the cytosol. D-Glucoside glucohydrolase (EC 3.2.1.21), encoded by MGYG000311580_29_17180_19159 or MGYG000311580_8_675_2600.
- H2O + Cyanoglycoside => D-Glucose + Cyanohydrin in the cytosol. Cyanoglycoside glucohydrolase (EC 3.2.1.21), encoded by MGYG000311580_29_17180_19159 or MGYG000311580_8_675_2600.
- H2O + beta-Cellobiose => 2 beta-D-Glucose in the cytosol. cellobiose glucohydrolase (EC 3.2.1.21), encoded by MGYG000311580_29_17180_19159 or MGYG000311580_8_675_2600.
- H2O + alpha-Cellobiose => 2 ALPHA-D-GLUCOSE in the cytosol. cellobiose glucohydrolase (EC 3.2.1.21), encoded by MGYG000311580_29_17180_19159 or MGYG000311580_8_675_2600.
- H2O + Cyanoglycoside => beta-D-Glucose + Cyanohydrin in the cytosol. Cyanoglycoside glucohydrolase (EC 3.2.1.21), encoded by MGYG000311580_29_17180_19159 or MGYG000311580_8_675_2600.
- H2O + Cyanoglycoside => Cyanohydrin + ALPHA-D-GLUCOSE in the cytosol. Cyanoglycoside glucohydrolase (EC 3.2.1.21), encoded by MGYG000311580_29_17180_19159 or MGYG000311580_8_675_2600.
- H2O + beta-D-Glucosyl-2-coumarinate => beta-D-Glucose + 2-Coumarinate in the cytosol. beta-D-Glucosyl-2-coumarinate glucohydrolase (EC 3.2.1.21), encoded by MGYG000311580_29_17180_19159 or MGYG000311580_8_675_2600.
- H2O + beta-D-Glucosyl-2-coumarinate => 2-Coumarinate + ALPHA-D-GLUCOSE in the cytosol. beta-D-Glucosyl-2-coumarinate glucohydrolase (EC 3.2.1.21), encoded by MGYG000311580_29_17180_19159 or MGYG000311580_8_675_2600.
- H2O + Cellulose => beta-D-Glucose in the cytosol. 1,4-beta-D-Glucan glucohydrolase (EC 3.2.1.21), encoded by MGYG000311580_29_17180_19159 or MGYG000311580_8_675_2600.
- 499 H2O + Cellulose-e0 => 500 D-Glucose in the extracellular space. Extracellular cellulose degradation (EC 3.2.1.21), encoded by MGYG000311580_29_17180_19159 or MGYG000311580_8_675_2600.

Genes: MGYG000311580_29_17180_19159, MGYG000311580_8_675_2600